Ochrobactrum_A_rhizosphaerae_MAG_01_testmultiplegenomes (TheMEMOLab/SalmonMicrobialGenomeAtlas_SMGA): Amino sugar and nucleotide sugar metabolism
Organism: an organism or community that the file does not name
8 reactions and 9 genes.
The model file names no subsystems; reactions are grouped by the subsystem or pathway that their identifiers have in BiGG, VMH, KEGG or MetaCyc, so a group may be only a fragment of its pathway.

reaction | equation | compartment | EC | gene rule | PMID
R_rxn00016: chitobiose N acetylglucosaminohydrolase | H2O + N,N'-diacetylchitobiose → 2 N-Acetyl-D-glucosamine | cytosol | 3.2.1.52 | Ochrobactrum_A_rhizosphaerae_MAG_01__testmultiplegenomes.RAST.CDS.4086 | -
R_rxn01484: N Acetyl D glucosamine 6 phosphate amidohydrolase | H2O + N-Acetyl-D-glucosamine 6-phosphate ⇌ Acetate + D-Glucosamine 6-phosphate | cytosol | 3.5.1.25 | Ochrobactrum_A_rhizosphaerae_MAG_01__testmultiplegenomes.RAST.CDS.3171 | -
R_rxn00552: D glucosamine 6 phosphate aminohydrolase ketol isomerizing | H2O + D-Glucosamine 6-phosphate → Ammonium + D-Fructose 6-phosphate | cytosol | 3.5.99.6 | Ochrobactrum_A_rhizosphaerae_MAG_01__testmultiplegenomes.RAST.CDS.2690 or Ochrobactrum_A_rhizosphaerae_MAG_01__testmultiplegenomes.RAST.CDS.588 | -
R_rxn01485: D Glucosamine 1 phosphate 1 6 phosphomutase | D-Glucosamine 1-phosphate ⇌ D-Glucosamine 6-phosphate | cytosol | 5.4.2.10 | Ochrobactrum_A_rhizosphaerae_MAG_01__testmultiplegenomes.RAST.CDS.557 or Ochrobactrum_A_rhizosphaerae_MAG_01__testmultiplegenomes.RAST.CDS.284 | -
R_rxn02285: UDP N acetylmuramate NADP plus oxidoreductase | NADP+ + UDP-N-acetylmuramate ⇌ H+ + NADPH + UDP-N-acetyl-3-O-(1-carboxyvinyl)-D-glucosamine | cytosol | 1.1.1.158, 1.3.1.98 | Ochrobactrum_A_rhizosphaerae_MAG_01__testmultiplegenomes.RAST.CDS.2748 | -
R_rxn03638: Acetyl CoA D glucosamine 1 phosphate N acetyltransferase | Acetyl-CoA + D-Glucosamine 1-phosphate → H+ + CoA + N-Acetyl-D-glucosamine 1-phosphate | cytosol | 2.3.1.157 | Ochrobactrum_A_rhizosphaerae_MAG_01__testmultiplegenomes.RAST.CDS.1916 and Ochrobactrum_A_rhizosphaerae_MAG_01__testmultiplegenomes.RAST.CDS.1916 | -
R_rxn00293: UTP N acetyl alpha D glucosamine 1 phosphate uridylyltransferase | UTP + N-Acetyl-D-glucosamine 1-phosphate → Diphosphate + UDP-N-acetyl-D-glucosamine | cytosol | 2.7.7.23 | Ochrobactrum_A_rhizosphaerae_MAG_01__testmultiplegenomes.RAST.CDS.1916 and Ochrobactrum_A_rhizosphaerae_MAG_01__testmultiplegenomes.RAST.CDS.1916 | -
R_rxn00461: Phosphoenolpyruvate UDP N acetyl D glucosamine 1 carboxyvinyl transferase | Phosphoenolpyruvate + UDP-N-acetyl-D-glucosamine → Phosphate + UDP-N-acetyl-3-O-(1-carboxyvinyl)-D-glucosamine | cytosol | 2.5.1.7 | Ochrobactrum_A_rhizosphaerae_MAG_01__testmultiplegenomes.RAST.CDS.2110 | -